Terpenoid backbone biosynthesis in Ligilactobacillus agilis
Subsystem of Lactobacillus agilis strain UMNLA7 (Tjmoutinho/Lactobacillus), a genome-scale metabolic model of Ligilactobacillus agilis. It holds 9 reactions and 8 genes.
The model file names no subsystems; reactions are grouped by the subsystem or pathway that their identifiers have in BiGG, VMH, KEGG or MetaCyc, so a group may be only a fragment of its pathway.

reaction | equation | compartment | EC | gene rule | PMID
rxn01607_c: ATP:(R)-mevalonate 5-phosphotransferase | ATP + Mevalonic acid <-> ADP + H+ + 5-phosphomevalonate | cytosol | 2.7.1.36 | 1601_._6_._peg_._1267 or 1601_._6_._peg_._942 | -
rxn02322_c: ATP:(R)-5-phosphomevalonate phosphotransferase | ATP + H+ + 5-phosphomevalonate <-> ADP + 5-diphosphomevalonate | cytosol | 2.7.4.2 | 1601_._6_._peg_._1269 | -
rxn00829_c: ATP:(R)-5-diphosphomevalonate carboxy-lyase (adding ATP; isopentenyl-diphosphate-forming) | ATP + 5-diphosphomevalonate -> ADP + Phosphate + CO2 + Isopentenyldiphosphate | cytosol | 4.1.1.33 | 1601_._6_._peg_._1268 | -
rxn00830_c: Isopentenyl-diphosphate delta3-delta2-isomerase | Isopentenyldiphosphate <-> DMAPP | cytosol | 5.3.3.2 | 1601_._6_._peg_._1270 | -
rxn01213_c: Dimethylallyl-diphosphate:isopentenyl-diphosphate | Isopentenyldiphosphate + DMAPP -> PPi + H+ + Geranyldiphosphate | cytosol | 2.5.1.1 | 1601_._6_._peg_._1184 | -
rxn01466_c: Geranyl-diphosphate:isopentenyl-diphosphate geranyltrans-transferase | Isopentenyldiphosphate + Geranyldiphosphate -> PPi + H+ + Farnesyldiphosphate | cytosol | 2.5.1.10 | 1601_._6_._peg_._1184 or 1601_._6_._peg_._1184 | -
rxn09345_c: Undecaprenyl diphosphate synthase | 8 Isopentenyldiphosphate + Farnesyldiphosphate <-> 8 PPi + 8 H+ + Bactoprenyl diphosphate | cytosol | 2.5.1.31 | 1601_._6_._peg_._923 | -
rxn13477_c: (2E,6E)-farnesyl-diphosphate:isopentenyl-diphosphate farnesyltranstransferase (adding 3 isopentenyl units) | 3 Isopentenyldiphosphate + Farnesyldiphosphate -> 3 PPi + 3 H+ + all-trans-Hexaprenyl diphosphate | cytosol | 2.5.1.83 | - | -
rxn01500_c: (R)-Mevalonate:NAD+ oxidoreductase (CoA-acetylating) | 2 NAD + CoA + Mevalonic acid <-> 2 NADH + 2 H+ + HMG-CoA | cytosol | 1.1.1.88 | 1601_._6_._peg_._178 | -